JX_bin_9_pep (JianfengLiu1/Biohydrogen_GEMs_iMeta): Selenoamino acid metabolism
Organism: an organism or community that the file does not name
4 reactions and 2 genes.
The model file names no subsystems; reactions are grouped by the subsystem or pathway that their identifiers have in BiGG, VMH, KEGG or MetaCyc, so a group may be only a fragment of its pathway.

reaction | equation | compartment | EC | gene rule | PMID
SEAHCYSHYD: Se-Adenosylselenohomocysteine hydrolase | H2O + Se-Adenosylselenohomocysteine => Adenosine + Selenohomocysteine | cytosol | 3.3.1.1 | JX_bin_9_GM000960 | -
SEAHCYSHYD_1: Se-Adenosylselenohomocysteine hydrolase | H2O + Se-Adenosylselenohomocysteine <=> Adenosine + Selenohomocysteine | cytosol | 3.3.1.1 | - | -
ACSERL: O3-Acetyl-L-serine acetate-lyase (adding hydrogen sulfide), cytosol | O-Acetyl-L-serine + Selenide => Acetate + Selenocysteine | cytosol | 2.5.1.47 | - | -
SELCYSLY3: Selenocysteine lyase (nadph) | NADPH + Selenocysteine => L-Alanine + NADP+ + Selenide | cytosol | - | JX_bin_9_GM000718 | -

Genes: JX_bin_9_GM000960, JX_bin_9_GM000718